Phospholipid Biosynthesis CL(16:0/16:0/18:1(9Z)/16:1(9Z)) (SMP0121608, PW122916)

Organism: Pseudomonas aeruginosa
Category: Metabolite Pathway / Metabolic
Propagated by homology from SMP0001297

Reactions and transport:
1. Dihydroxyacetone phosphate + Hydrogen Ion + NADPH => NADP + Glycerol 3-phosphate; catalysed by glycerol-3-phosphate dehydrogenase (aerobic); EC 1.1.1.94
2. CDP-DG(18:1(9Z)/16:1(9Z)) + Glycerol 3-phosphate => Cytidine monophosphate + PGP(18:1(9Z)/16:1(9Z)) + Hydrogen Ion; EC 2.7.8.5
3. PGP(18:1(9Z)/16:1(9Z)) + Water => PG(18:1(9Z)/16:1(9Z)) + Phosphate; catalysed by phosphatidylglycerophosphatase
4. PG(16:0/16:0) + PG(18:1(9Z)/16:1(9Z)) => Glycerol + CL(16:0/16:0/18:1(9Z)/16:1(9Z)); catalysed by cardiolipin synthase (clsA); EC 2.7.8.-
5. acyl-[acp] + Glycerol 3-phosphate => a holo-[acyl-carrier protein] + LPA(16:0/0:0); catalysed by Glycerol-3-phosphate acyltransferase (plsB); EC 2.3.1.15
6. LPA(16:0/0:0) + acyl-[acp] => a holo-[acyl-carrier protein] + PA(16:0/16:0); EC 2.3.1.51
7. Cytidine triphosphate + Hydrogen Ion + PA(16:0/16:0) => Pyrophosphate + CDP-DG(16:0/16:0)
8. L-Serine + CDP-DG(16:0/16:0) => Cytidine monophosphate + Hydrogen Ion + PS(16:0/16:0)
9. Hydrogen Ion + PS(16:0/16:0) => PE(16:0/16:0) + Carbon dioxide; catalysed by Phosphatidylserine decarboxylase proenzyme (psd)
10. PE(16:0/16:0) + PG(18:1(9Z)/16:1(9Z)) => Ethanolamine + CL(16:0/16:0/18:1(9Z)/16:1(9Z))
11. Palmityl-CoA + LPA(16:0/0:0) => Coenzyme A + PA(16:0/16:0)
12. Palmityl-CoA + Glycerol 3-phosphate => Coenzyme A + LPA(16:0/0:0); catalysed by Glycerol-3-phosphate acyltransferase (plsB)

Linked pathways:
Glycolysis and Pyruvate Dehydrogenase (SMP0000807) via Dihydroxyacetone phosphate

Proteins:
Cardiolipin synthase A (clsA, B7V5T6); acyl-[acp]; Phosphatidylserine decarboxylase proenzyme (psd, A6VD70); Glycerol-3-phosphate acyltransferase (plsB, B7V2U0)

Metabolites:
CDP-DG(16:0/16:0); CDP-DG(18:1(9Z)/16:1(9Z)); CL(16:0/16:0/18:1(9Z)/16:1(9Z)); Carbon dioxide; Coenzyme A; Cytidine monophosphate; Cytidine triphosphate; Dihydroxyacetone phosphate; Ethanolamine; Glycerol; Glycerol 3-phosphate; Hydrogen Ion; L-Serine; LPA(16:0/0:0); NADP; NADPH; PA(16:0/16:0); PE(16:0/16:0); PG(16:0/16:0); PG(18:1(9Z)/16:1(9Z)); PGP(18:1(9Z)/16:1(9Z)); PS(16:0/16:0); Palmityl-CoA; Phosphate; Pyrophosphate; Water; a holo-[acyl-carrier protein]

Summary:
Phospholipids are membrane components in P. aeruginosa. All phospholipids contain sn-glycerol-3-phosphate esterified with fatty acids at the sn-1 and sn-2 positions. The reaction starts from a glycerone phosphate (dihydroxyacetone phosphate) produced in glycolysis. The glycerone phosphate is transformed into an sn-glycerol 3-phosphate (glycerol 3 phosphate) by NADPH-driven glycerol-3-phosphate dehydrogenase. sn-Glycerol 3-phosphate is transformed to a 1-acyl-sn-glycerol 3-phosphate (lysophosphatidic acid). This can be achieved by an sn-glycerol-3-phosphate acyltransferase that interacts either with a long-chain acyl-CoA or with an acyl-[acp]. The 1-acyl-sn-glycerol 3-phosphate is transformed into a 1,2-diacyl-sn-glycerol 3-phosphate (phosphatidic acid) through a 1-acylglycerol-3-phosphate O-acyltransferase. This compound is then converted into a CPD-diacylglycerol through a CTP phosphatidate cytididyltransferase. CPD-diacylglycerol can be transformed either into an L-1-phosphatidylserine or an L-1-phosphatidylglycerol-phosphate through a phosphatidylserine synthase or a phosphatidylglycerophosphate synthase, respectively. The L-1-phosphatidylserine transforms into L-1-phosphatidylethanolamine through a phosphatidylserine decarboxylase. On the other hand, L-1-phosphatidylglycerol-phosphate gets transformed into an L-1-phosphatidyl-glycerol through a phosphatidylglycerophosphatase. These 2 products combine to produce a cardiolipin and an ethanolamine. The L-1 phosphatidyl-glycerol can also interact with cardiolipin synthase resulting in a glycerol and a cardiolipin.

References:
PMID 17038190, PMID 28767643, PMID 8654980, PMID 10984043, PMID 19047519